Organism: Mus musculus
Category: Metabolite Pathway / Metabolic
Propagated by homology from SMP0016559

## Summary
A triglyceride (TG, triacylglycerol, TAG, or triacylglyceride) is an ester derived from glycerol and three fatty acids. Triglycerides are the main constituents of body fat in humans and other animals, as well as vegetable fat. They are also present in the blood to enable the bidirectional transference of adipose fat and blood glucose from the liver, and are a major component of human skin oils (Wikipedia). De novo biosynthesis of triglycerides is also known as the phosphatidic acid pathway, and it is mainly associated with the liver and adipose tissue. All membrane-localized enzymes are coloured dark green in the image. First, dihydroxyacetone phosphate (or glycerone phosphate) from glycolysis is used by the cytosolic enzyme glycerol-3-phosphate dehydrogenase [NAD(+)] to synthesize sn-glycerol 3-phosphate. Second, the mitochondrial outer membrane enzyme glycerol-3-phosphate acyltransferase esterifies an acyl-group to the sn-1 position of sn-glycerol 3-phosphate to form 1-acyl-sn-glycerol 3-phosphate (lysophosphatidic acid or LPA). The next three steps are localized to the endoplasmic reticulum membrane. The enzyme 1-acyl-sn-glycerol-3-phosphate acyltransferase converts LPA into phosphatidic acid (1,2-diacyl-sn-glycerol 3-phosphate) by esterifying an acyl-group to the sn-2 position of the glycerol backbone. Next, magnesium-dependent phosphatidate phosphatase catalyzes the conversion of phosphatidic acid into diacylglycerol. Last, the enzyme diacylglycerol O-acyltransferase synthesizes triacylglycerol from diacylglycerol and a fatty acyl-CoA.

## Reactions
1. NADH + Dihydroxyacetone phosphate + Hydrogen Ion => NAD + Glycerol 3-phosphate; catalyst: Glycerol-3-phosphate dehydrogenase [NAD(+)], cytoplasmic (Gpd1)
2. Tetradecanoyl-CoA + Glycerol 3-phosphate => Coenzyme A + LPA(14:0/0:0); catalyst: Glycerol-3-phosphate acyltransferase 1, mitochondrial (Gpam)
3. Transport: LPA(14:0/0:0) [Mitochondrial Outer Membrane] => LPA(14:0/0:0) [Endoplasmic Reticulum Membrane]
4. LPA(14:0/0:0) + Erucoyl-CoA => Coenzyme A + PA(14:0/22:1(13Z)); catalyst: 1-acyl-sn-glycerol-3-phosphate acyltransferase beta (Agpat2)
5. Water + PA(14:0/22:1(13Z)) => Phosphate + DG(14:0/22:1(13Z)/0:0); catalyst: Phosphatidate phosphatase LPIN1 (Lpin1)
6. Nervonoyl-CoA + DG(14:0/22:1(13Z)/0:0) => Coenzyme A + TG(14:0/22:1(13Z)/24:1(15Z)); catalyst: Diacylglycerol O-acyltransferase 1 (Dgat1)

## Linked pathways
Glycolysis via Dihydroxyacetone phosphate

## Proteins
Diacylglycerol O-acyltransferase 1 (Dgat1, Q9Z2A7); Glycerol-3-phosphate acyltransferase 1, mitochondrial (Gpam, Q61586); Phosphatidate phosphatase LPIN1 (Lpin1, Q91ZP3); 1-acyl-sn-glycerol-3-phosphate acyltransferase beta (Agpat2, Q8K3K7); Glycerol-3-phosphate dehydrogenase [NAD(+)], cytoplasmic (Gpd1, P13707)

## Metabolites
Coenzyme A; DG(14:0/22:1(13Z)/0:0); Dihydroxyacetone phosphate; Erucoyl-CoA; Glycerol 3-phosphate; Hydrogen Ion; LPA(14:0/0:0); NAD; NADH; Nervonoyl-CoA; PA(14:0/22:1(13Z)); Phosphate; TG(14:0/22:1(13Z)/24:1(15Z)); Tetradecanoyl-CoA; Water

## References
PMID 8944226, PMID 3027100, PMID 3755721, PMID 3015943, PMID 11792863, PMID 11138012, PMID 16141072

Pathway: De Novo Triacylglycerol Biosynthesis TG(14:0/22:1(13Z)/24:1(15Z)) (SMP0064308, PW065318)